Organism: Bos taurus
Category: Metabolite Pathway / Metabolic
Propagated by homology from SMP0034443

## Summary
A triglyceride (TG, triacylglycerol, TAG, or triacylglyceride) is an ester derived from glycerol and three fatty acids. Triglycerides are the main constituents of body fat in humans and other animals, as well as vegetable fat. They are also present in the blood to enable the bidirectional transference of adipose fat and blood glucose from the liver, and are a major component of human skin oils. (Wikipedia) De novo biosynthesis of triglycerides is also known as the phosphatidic acid pathway, and it is mainly associated with the liver and adipose tissue. All membrane-localized enzymes are coloured dark green in the image. First, dihydroxyacetone phosphate (or glycerone phosphate) from glycolysis is used by the cytosolic enzyme glycerol-3-phosphate dehydrogenase [NAD(+)] to synthesize sn-glycerol 3-phosphate. Second, the mitochondrial outer membrane enzyme glycerol-3-phosphate acyltransferase esterifies an acyl-group to the sn-1 position of sn-glycerol 3-phosphate to form 1-acyl-sn-glycerol 3-phosphate (lysophosphatidic acid or LPA). The next three steps are localized to the endoplasmic reticulum membrane. The enzyme 1-acyl-sn-glycerol-3-phosphate acyltransferase converts LPA into phosphatidic acid (1,2-diacyl-sn-glycerol 3-phosphate) by esterifying an acyl-group to the sn-2 position of the glycerol backbone. Next, magnesium-dependent phosphatidate phosphatase catalyzes the conversion of phosphatidic acid into diacylglycerol. Last, the enzyme diacylglycerol O-acyltransferase synthesizes triacylglycerol from diacylglycerol and a fatty acyl-CoA.

## Reactions among these elements
1. Dihydroxyacetone phosphate + NADH => Glycerol 3-phosphate + NAD; catalyst: Glycerol-3-phosphate dehydrogenase [NAD(+)], cytoplasmic (GPD1)
2. Gondoyl-CoA + Glycerol 3-phosphate => Coenzyme A + LysoPA(20:1(11Z)/0:0); catalyst: Glycerol-3-phosphate acyltransferase (GNPAT)
3. LysoPA(20:1(11Z)/0:0) + Eicosanoyl-CoA => Coenzyme A + PA(20:1(11Z)/20:0); catalyst: 1-Acyl-sn-glycerol-3-phosphate acyltransferase
4. PA(20:1(11Z)/20:0) + Water => DG(20:1(11Z)/20:0/0:0) + Phosphate; catalyst: Phosphatidate phosphatase
5. DG(20:1(11Z)/20:0/0:0) + Dihomo-γ-Linolenoyl-CoA => TG(20:1(11Z)/20:0/20:3(8Z,11Z,14Z)) + Coenzyme A; catalyst: Diacylglycerol O-acyltransferase

## Proteins
Glycerol-3-phosphate dehydrogenase [NAD(+)], cytoplasmic (GPD1, Q5EA88)

## Metabolites
Coenzyme A; DG(20:1(11Z)/20:0/0:0); Dihomo-γ-Linolenoyl-CoA; Dihydroxyacetone phosphate; Eicosanoyl-CoA; Glycerol 3-phosphate; Gondoyl-CoA; Hydrogen Ion; LysoPA(20:1(11Z)/0:0); NAD; NADH; PA(20:1(11Z)/20:0); Phosphate; TG(20:1(11Z)/20:0/20:3(8Z,11Z,14Z)); Water

## References
PMID 16305752, PMID 16276094, PMID 11860120, PMID 19393038, PMID 11827942, PMID 12077321

Pathway: De Novo Triacylglycerol Biosynthesis TG(20:1(11Z)/20:0/20:3(8Z,11Z,14Z)) (SMP0160120, PW161789)